2702.348 (emmamglass/Gardnerella_Pangenome): Galactose metabolism
Organism: Gardnerella vaginalis
18 reactions and 17 genes.
The model file names no subsystems; reactions are grouped by the subsystem or pathway that their identifiers have in BiGG, VMH, KEGG or MetaCyc, so a group may be only a fragment of its pathway.
Gene identifiers with a prefix, such as tsc:TSC_c19250, appear to be sequence matches in KEGG and can belong to other species.

- H2O -> beta D-Galactose in the cytosol. Galactan Galactohydrolase (EC 3.2.1.145, 3.2.1.23), encoded by tsc:TSC_c19250 or lrs:PX52LOC_03356 or lrt:LRI_1651 or lru:HMPREF0538_21494 or bsca:BBSC_0689.
- beta-Lactose + H2O <-> ALPHA-D-GLUCOSE + beta D-Galactose in the cytosol. Lactose galactohydrolase (EC 3.2.1.108), encoded by tsc:TSC_c19250 or lrs:PX52LOC_03356 or lrt:LRI_1651 or lru:HMPREF0538_21494.
- H2O + Sucrose <-> D-Fructose + ALPHA-D-GLUCOSE in the cytosol. Sucrose Alpha-Glucohydrolase (EC 3.2.1.10, 3.2.1.20, 3.2.1.26), encoded by ane:AN27039_2097.
- Melibiose + H2O <-> alpha-D-Galactose + ALPHA-D-GLUCOSE in the cytosol. Melibiose Galactohydrolase (EC 3.2.1.22), encoded by lor:AYI71_00880.
- Melitose + H2O <-> Sucrose + alpha-D-Galactose in the cytosol. R06070 (EC 3.2.1.-, 3.2.1.22), encoded by lor:AYI71_00880.
- Stachyose + H2O <-> Melitose + alpha-D-Galactose in the cytosol. R03634 (EC 3.2.1.22), encoded by lor:AYI71_00880.
- Dulcose + Protein N-pros-phosphohistidine <-> Galactitol 1-phosphate + Protein histidine in the cytosol. Protein-N(pai)-phosphohistidine:sugar N(pai)-phosphotransferase (EC 2.7.1.69), encoded by lpw:LpgJCM5343_17580.
- beta-Lactose + Protein N-pros-phosphohistidine <-> Lactose-6-phosphate + Protein histidine in the cytosol. Protein-N(pai)-phosphohistidine:sugar N(pai)-phosphotransferase (EC 2.7.1.69), encoded by scv:A4G25_04595 or lga:LGAS_0343 or cac:CA_C2964.
- D-Galactonate -> 2-Dehydro-3-deoxy-D-galactonate + H2O in the cytosol. D-Galactonate hydro-lyase (EC 4.2.1.6), encoded by lali:LA20249_09310 or lpw:LpgJCM5343_10070.
- UDP-glucose <-> UDP-galactose in the cytosol. 4-epimerase (EC 5.1.3.2), encoded by lru:HMPREF0538_21547.
- UDP-galactose <-> UDP-D-galacto-1,4-furanose in the cytosol. UDP-D-galactopyranose furanomutase (EC 5.4.99.9), encoded by lru:HMPREF0538_20380.
- D-Galactose 1-phosphate + UDP-glucose <-> UDP-galactose + Glucose-1-phosphate in the cytosol. UDPglucose:alpha-D-galactose-1-phosphate uridylyltransferase (EC 2.7.7.12), encoded by lor:AYI71_02805.
- Manninotriose + H2O <-> Galactose + Melibiose in the cytosol. Manninotriose Galactohydrolase (EC 3.2.1.22), encoded by lor:AYI71_00880.
- ATP + Galactose <-> ADP + H+ + D-Galactose 1-phosphate in the cytosol. ATP:D-galactose 1-phosphotransferase (EC 2.7.1.6), encoded by lrr:N134_09415.
- Galactosylglycerol + H2O <-> Glycerol + Galactose in the cytosol. Galactosylglycerol Galactohydrolase (EC 3.2.1.22), encoded by lor:AYI71_00880.
- Melibiitol + H2O <-> Galactose + Sorbitol in the cytosol. Melibiitol Galactohydrolase (EC 3.2.1.22), encoded by lor:AYI71_00880.
- Epimelibiose + H2O <-> D-Mannose + Galactose in the cytosol. Epimelibiose Galactohydrolase (EC 3.2.1.22), encoded by lor:AYI71_00880.
- Galactinol + H2O <-> Galactose + L-Inositol in the cytosol. 3-O-Alpha-D-Galactosyl-1D-Myo-Inositol Galactohydrolase (EC 3.2.1.22), encoded by lor:AYI71_00880.